PS_prokka_gapfilled_D-Glucose (NJPBioInfoProjects/bf768_final_project_psimiae_database): Lipopolysaccharide Biosynthesis / Recycling
Organism: an organism or community that the file does not name
10 reactions and 1 gene.
The model file names no subsystems; reactions are grouped by the subsystem or pathway that their identifiers have in BiGG, VMH, KEGG or MetaCyc, so a group may be only a fragment of its pathway.

1. LPS heptose kinase I (LPS core synthesis)
   ATP + heptosyl-heptosyl-kdo2-lipidA -> ADP + 4 H+ + phospho-heptosyl-heptosyl-kdo2-lipidA  (cytosol)
   Genes: FLODKKNE_00446

2. heptosyltransferase III (LPS core synthesis)
   ADP-L-glycero-D-manno-heptose + phospho-heptosyl-heptosyl-kdo2-lipidA -> heptosyl-phospho-heptosyl-heptosyl-kdo2-lipidA + ADP  (cytosol)

3. LPS heptose kinase II (LPS core synthesis)
   ATP + heptosyl-phospho-heptosyl-heptosyl-kdo2-lipidA -> phospho-heptosyl-phospho-heptosyl-heptosyl-kdo2-lipidA + ADP + H+  (cytosol)

4. 3-deoxy-D-manno-octulosonic acid transferase III (LPS core biosynthesis)
   CMP-KDO + phospho-heptosyl-phospho-heptosyl-heptosyl-kdo2-lipidA -> kdo-phospho-heptosyl-phospho-heptosyl-heptosyl-kdo2-lipidA + CMP + H+  (cytosol)

5. rhamnosyltransferase I (LPS core biosynthesis)
   kdo-phospho-heptosyl-phospho-heptosyl-heptosyl-kdo2-lipidA + dTDP-rhamnose + 4 H+ -> dTDP + inner core oligosaccharide lipid A  (cytosol)

6. glucosyltransferase I (LPS core synthesis)
   UDP-glucose + inner core oligosaccharide lipid A -> glucosyl-inner core oligosaccharide lipid A + UDP + 4 H+  (cytosol)

7. galactosyltransferase I (LPS core synthesis)
   UDP-glucose + glucosyl-inner core oligosaccharide lipid A -> galactosyl-glucosyl-inner core oligosaccharide lipid A + UDP  (cytosol)

8. glucosyltransferase II (LPS core synthesis)
   UDP-glucose + galactosyl-glucosyl-inner core oligosaccharide lipid A -> glucosyl-galactosyl-glucosyl-inner core oligosaccharide lipid A + UDP  (cytosol)

9. glucosyltransferase III (LPS core synthesis)
   glucosyl-galactosyl-glucosyl-inner core oligosaccharide lipid A + UDP-glucose -> glucosyl-glucosyl-galactosyl-glucosyl-inner core oligosaccharide lipid A + UDP  (cytosol)

10. heptosyltransferase IV (LPS core synthesis)
   ADP-L-glycero-D-manno-heptose + glucosyl-glucosyl-galactosyl-glucosyl-inner core oligosaccharide lipid A -> core oligosaccharide lipid A + ADP  (cytosol)